One subsystem of iATCC19606 (hzauzqy/Exogenous-Nutrients), a genome-scale metabolic model of an organism or community that the file does not name: 179 reactions and 198 genes (part 1 of 2).

1. Urea-1-carboxylate amidohydrolase, EC 3.5.1.54
   Urea-1-carboxylate + H2O → 2 Ammonia + 2 CO2  (cytoplasm)
   Genes: COBRAProtein1 [PROKKA_03600] or COBRAProtein2 [PROKKA_03618]

2. Isocitrate:NADP+ oxidoreductase (decarboxylating), EC 1.1.1.42
   Isocitrate + NADP+ → NADPH + 2-Oxoglutarate + CO2 + H+  (cytoplasm)
   Genes: COBRAProtein95 [PROKKA_02091] or COBRAProtein96 [PROKKA_02093]

3. L-Alanine:2-oxoglutarate aminotransferase, EC 2.6.1.2
   2-Oxoglutarate + L-Alanine ⇌ Pyruvate + L-Glutamate  (cytoplasm)
   Genes: COBRAProtein90 [PROKKA_03209]

4. pyruvate:thiamin diphosphate acetaldehydetransferase (decarboxylating), EC 1.2.4.1
   Pyruvate + Thiamin diphosphate → 2-(alpha-Hydroxyethyl)thiamine diphosphate + CO2  (cytoplasm)
   Genes: COBRAProtein6 [PROKKA_02978] and COBRAProtein7 [PROKKA_02979]

5. ATP:pyruvate,water phosphotransferase, EC 2.7.9.2
   Pyruvate + ATP + H2O → Orthophosphate + Phosphoenolpyruvate + AMP  (cytoplasm)
   Genes: COBRAProtein50 [PROKKA_02477]

6. 2-phospho-D-glycerate hydro-lyase (phosphoenolpyruvate-forming), EC 4.2.1.11
   2-Phospho-D-glycerate ⇌ Phosphoenolpyruvate + H2O  (cytoplasm)
   Genes: COBRAProtein170 [PROKKA_02736]

7. (S)-Lactate:NAD+ oxidoreductase, EC 1.1.1.27
   NAD+ + (S)-Lactate ⇌ Pyruvate + NADH + H+  (cytoplasm)
   Genes: COBRAProtein179 [PROKKA_02376]

8. (R)-Lactate:NAD+ oxidoreductase, EC 1.1.1.28
   Pyruvate + NADH + H+ ⇌ NAD+ + (R)-Lactate  (cytoplasm)
   Genes: COBRAProtein181 [PROKKA_01034]

9. (2-Aminoethyl)phosphonate:pyruvate aminotransferase, EC 2.6.1.37
   2-Aminoethylphosphonate + Pyruvate ⇌ Phosphonoacetaldehyde + L-Alanine  (cytoplasm)
   Genes: COBRAProtein587 [PROKKA_03715]

10. 2-Phosphonoacetaldehyde phosphonohydrolase, EC 3.11.1.1
   Phosphonoacetaldehyde + H2O ⇌ Orthophosphate + Acetaldehyde  (cytoplasm)
   Genes: COBRAProtein200 [PROKKA_03716]

11. Acetaldehyde:NAD+ oxidoreductase, EC 1.2.1.3, 1.2.1.5
   Acetaldehyde + NAD+ + 2 H2O → NADH + Acetate + H+  (cytoplasm)
   Genes: COBRAProtein186 [PROKKA_02119] or COBRAProtein187 [PROKKA_02541] or COBRAProtein188 [PROKKA_03701] or COBRAProtein185 [PROKKA_00219]

12. Acetate:CoA ligase (AMP-forming), EC 6.2.1.1
   ATP + Acetate + CoA → Acetyl-CoA + AMP + Diphosphate  (cytoplasm)
   Genes: COBRAProtein62 [PROKKA_01207] or COBRAProtein63 [PROKKA_02495] or COBRAProtein61 [PROKKA_00999]

13. acetyl-CoA:phosphate acetyltransferase, EC 2.3.1.8
   Orthophosphate + Acetyl-CoA ⇌ Acetyl phosphate + CoA  (cytoplasm)
   Genes: COBRAProtein60 [PROKKA_00635]

14. ATP:acetate phosphotransferase, EC 2.7.2.1, 2.7.2.15
   ADP + Acetyl phosphate → ATP + Acetate  (cytoplasm)
   Genes: COBRAProtein103 [PROKKA_00634]

15. succinyl-CoA:acetate CoA-transferase, EC 2.8.3.18
   Acetate + Succinyl-CoA ⇌ Succinate + Acetyl-CoA  (cytoplasm)
   Genes: COBRAProtein777 [PROKKA_01414]

16. Acetyl-CoA:oxaloacetate C-acetyltransferase (thioester-hydrolysing), EC 2.3.3.1
   Acetyl-CoA + Oxaloacetate + H2O → Citrate + CoA  (cytoplasm)
   Genes: COBRAProtein111 [PROKKA_01880] or COBRAProtein110 [PROKKA_01030]

17. acetyl-CoA:glyoxylate C-acetyltransferase (thioester-hydrolysing, carboxymethyl-forming), EC 2.3.3.9
   Acetyl-CoA + Glyoxylate + H2O → (S)-Malate + CoA  (cytoplasm)
   Genes: COBRAProtein139 [PROKKA_03077]

18. (S)-malate:NAD+ oxidoreductase (decarboxylating), EC 1.1.1.38, 1.1.1.39
   NAD+ + (S)-Malate → Pyruvate + NADH + CO2 + H+  (cytoplasm)
   Genes: COBRAProtein51 [PROKKA_00964] or COBRAProtein52 [PROKKA_02211]

19. (S)-Malate:NADP+ oxidoreductase(oxaloacetate-decarboxylating), EC 1.1.1.40
   NADP+ + (S)-Malate → Pyruvate + NADPH + CO2 + H+  (cytoplasm)
   Genes: COBRAProtein51 [PROKKA_00964] or COBRAProtein52 [PROKKA_02211]

20. (S)-malate:NAD+ oxidoreductase, EC 1.1.1.37, 1.1.1.299
   NAD+ + (S)-Malate ⇌ NADH + Oxaloacetate + H+  (cytoplasm)
   Genes: COBRAProtein107 [PROKKA_01623]

21. L-Aspartate:2-oxoglutarate aminotransferase, EC 2.6.1.1
   Oxaloacetate + L-Glutamate ⇌ L-Aspartate + 2-Oxoglutarate  (cytoplasm)
   Genes: COBRAProtein112 [PROKKA_02062]

22. ATP:L-aspartate 4-phosphotransferase, EC 2.7.2.4
   ATP + L-Aspartate → 4-Phospho-L-aspartate + ADP  (cytoplasm)
   Genes: COBRAProtein141 [PROKKA_03367]

23. L-Aspartate-4-semialdehyde:NADP+ oxidoreductase (phosphorylating), EC 1.2.1.11
   NADPH + 4-Phospho-L-aspartate → Orthophosphate + NADP+ + L-Aspartate 4-semialdehyde  (cytoplasm)
   Genes: COBRAProtein444 [PROKKA_00700]

24. L-Homoserine:NAD+ oxidoreductase, EC 1.1.1.3
   NADH + L-Aspartate 4-semialdehyde + H+ → L-Homoserine + NAD+  (cytoplasm)
   Genes: COBRAProtein370 [PROKKA_02968] or COBRAProtein369 [PROKKA_00885]

25. ATP:L-homoserine O-phosphotransferase, EC 2.7.1.39
   ATP + L-Homoserine → O-Phospho-L-homoserine + ADP  (cytoplasm)
   Genes: COBRAProtein368 [PROKKA_01400] or COBRAProtein160 [PROKKA_01819]

26. O-phospho-L-homoserine phosphate-lyase (adding water;L-threonine-forming), EC 4.2.3.1
   O-Phospho-L-homoserine + H2O → Orthophosphate + L-Threonine  (cytoplasm)
   Genes: COBRAProtein330 [PROKKA_00886]

27. L-Homoserine:NADP+ oxidoreductase, EC 1.1.1.3
   NADPH + L-Aspartate 4-semialdehyde + H+ → NADP+ + L-Homoserine  (cytoplasm)
   Genes: COBRAProtein370 [PROKKA_02968] or COBRAProtein369 [PROKKA_00885]

28. L-2,4-diaminobutyrate:2-oxoglutarate 4-aminotransferase, EC 2.6.1.76, 2.6.1.-
   L-Aspartate 4-semialdehyde + L-Glutamate → 2-Oxoglutarate + L-2,4-Diaminobutanoate  (cytoplasm)
   Genes: COBRAProtein702 [PROKKA_02117]

29. GTP:oxaloacetate carboxy-lyase (adding GTP;phosphoenolpyruvate-forming), EC 4.1.1.32
   Oxaloacetate + GTP → Phosphoenolpyruvate + GDP + CO2  (cytoplasm)
   Genes: COBRAProtein109 [PROKKA_01931]

30. ITP:oxaloacetate carboxy-lyase (adding ITP; phosphoenolpyruvate-forming), EC 4.1.1.32
   Oxaloacetate + ITP → IDP + Phosphoenolpyruvate + CO2  (cytoplasm)
   Genes: COBRAProtein109 [PROKKA_01931]

31. (S)-malate hydro-lyase (fumarate-forming), EC 4.2.1.2
   Fumarate + H2O ⇌ (S)-Malate  (cytoplasm)
   Genes: COBRAProtein265 [PROKKA_02635] or COBRAProtein264 [PROKKA_00636]

32. Acetyl-CoA:L-serine O-acetyltransferase, EC 2.3.1.30
   Acetyl-CoA + L-Serine → O-Acetyl-L-serine + CoA  (cytoplasm)
   Genes: COBRAProtein161 [PROKKA_03214] or COBRAProtein162 [PROKKA_03269]

33. O3-acetyl-L-serine:hydrogen-sulfide 2-amino-2-carboxyethyltransferase, EC 2.5.1.47, 2.5.1.65
   Hydrogen sulfide + O-Acetyl-L-serine → Acetate + L-Cysteine  (cytoplasm)
   Genes: COBRAProtein222 [PROKKA_00566] or COBRAProtein223 [PROKKA_00932]

34. Acetyl-CoA:carbon-dioxide ligase (ADP-forming), EC 6.4.1.2
   Acetyl-CoA + HCO3- + ATP → Orthophosphate + Malonyl-CoA + ADP  (cytoplasm)
   Genes: (COBRAProtein195 [PROKKA_01722] or COBRAProtein196 [PROKKA_02609] or COBRAProtein197 [PROKKA_02610] or COBRAProtein194 [PROKKA_00534]) and (COBRAProtein196 [PROKKA_02609] or COBRAProtein199 [PROKKA_03741] or COBRAProtein198 [PROKKA_03601])

35. Succinate:CoA ligase (ADP-forming), EC 6.2.1.5
   Orthophosphate + ADP + Succinyl-CoA ⇌ Succinate + ATP + CoA  (cytoplasm)
   Genes: COBRAProtein118 [PROKKA_01888] and COBRAProtein119 [PROKKA_01889]

36. Succinyl-CoA:3-oxoadipate CoA-transferase, EC 2.8.3.6
   Succinyl-CoA + 3-Oxoadipate ⇌ Succinate + 3-Oxoadipyl-CoA  (cytoplasm)
   Genes: COBRAProtein491 [PROKKA_02740] and COBRAProtein492 [PROKKA_02741] and COBRAProtein493 [PROKKA_02783] and COBRAProtein494 [PROKKA_02784] and COBRAProtein495 [PROKKA_03731] and COBRAProtein496 [PROKKA_03732]

37. Acetaldehyde:NADP+ oxidoreductase, EC 1.2.1.4, 1.2.1.5, 1.2.1.-
   NADP+ + Acetaldehyde + 2 H2O → NADPH + Acetate + H+  (cytoplasm)
   Genes: COBRAProtein186 [PROKKA_02119] or COBRAProtein187 [PROKKA_02541] or COBRAProtein188 [PROKKA_03701] or COBRAProtein185 [PROKKA_00219]

38. ethanol:NAD+ oxidoreductase, EC 1.1.1.1, 1.1.1.71
   NADH + Acetaldehyde + H+ ⇌ Ethanol + NAD+  (cytoplasm)
   Genes: COBRAProtein166 [PROKKA_01871] or COBRAProtein167 [PROKKA_02544] or COBRAProtein168 [PROKKA_02597] or COBRAProtein169 [PROKKA_02902]

39. L-glutamate:NAD+ oxidoreductase (transaminating), EC 1.4.1.14
   2 L-Glutamate + NAD+ → NADH + 2-Oxoglutarate + L-Glutamine + H+  (cytoplasm)
   Genes: COBRAProtein16 [PROKKA_01458] and COBRAProtein17 [PROKKA_01459]

40. L-Glutamate:NADP+ oxidoreductase (transaminating), EC 1.4.1.13
   NADP+ + 2 L-Glutamate → NADPH + 2-Oxoglutarate + L-Glutamine + H+  (cytoplasm)
   Genes: COBRAProtein23 [PROKKA_02603] and COBRAProtein17 [PROKKA_01459]

41. L-Glutamate:ammonia ligase (ADP-forming), EC 6.3.1.2
   ATP + L-Glutamate + Ammonia → Orthophosphate + L-Glutamine + ADP  (cytoplasm)
   Genes: COBRAProtein85 [PROKKA_02198] or COBRAProtein86 [PROKKA_02507]

42. 3-Phosphoserine:2-oxoglutarate aminotransferase, EC 2.6.1.52
   3-Phosphonooxypyruvate + L-Glutamate → O-Phospho-L-serine + 2-Oxoglutarate  (cytoplasm)
   Genes: COBRAProtein588 [PROKKA_01986]

43. O-Phospho-L-serine phosphohydrolase, EC 3.1.3.3
   O-Phospho-L-serine + H2O → Orthophosphate + L-Serine  (cytoplasm)
   Genes: COBRAProtein159 [PROKKA_01285] or COBRAProtein160 [PROKKA_01819]

44. 5,10-Methylenetetrahydrofolate:glycine hydroxymethyltransferase, EC 2.1.2.1
   L-Serine + Tetrahydrofolate + H2O ⇌ 5,10-Methylenetetrahydrofolate + Glycine  (cytoplasm)
   Genes: COBRAProtein233 [PROKKA_02319]

45. 5,10-methylenetetrahydrofolate:NADP+ oxidoreductase, EC 1.5.1.5
   NADP+ + 5,10-Methylenetetrahydrofolate ⇌ NADPH + 5,10-Methenyltetrahydrofolate  (cytoplasm)
   Genes: COBRAProtein284 [PROKKA_01925]

46. 5,10-Methenyltetrahydrofolate 5-hydrolase (decyclizing), EC 3.5.4.9
   5,10-Methenyltetrahydrofolate + H2O → 10-Formyltetrahydrofolate + H+  (cytoplasm)
   Genes: COBRAProtein284 [PROKKA_01925]

47. 5-methyltetrahydrofolate:NADP+ oxidoreductase, EC 1.5.1.20
   NADPH + 5,10-Methylenetetrahydrofolate → NADP+ + 5-Methyltetrahydrofolate  (cytoplasm)
   Genes: COBRAProtein286 [PROKKA_02214] or COBRAProtein287 [PROKKA_02853]

48. Phosphonoacetate phosphonohydrolase, EC 3.11.1.2
   H2O + Phosphonoacetate → Orthophosphate + Acetate  (cytoplasm)
   Genes: COBRAProtein104 [PROKKA_01676]

49. isocitrate glyoxylate-lyase (succinate-forming), EC 4.1.3.1
   Isocitrate → Succinate + Glyoxylate  (cytoplasm)
   Genes: COBRAProtein140 [PROKKA_00270]

50. S-Formylglutathione hydrolase, EC 3.1.2.12
   H2O + S-Formylglutathione → Glutathione + Formate  (cytoplasm)
   Genes: COBRAProtein152 [PROKKA_00496]

51. formate:NAD+ oxidoreductase, EC 1.2.1.2
   Formate + NAD+ → NADH + CO2 + H+  (cytoplasm)
   Genes: COBRAProtein151 [PROKKA_01960]

52. Formic acid permease, EC 3.7.1.9
   Formate [cytoplasm] + H+ [cytoplasm] ⇌ External H+ [extracellular] + External Formate [extracellular]

53. ATP:sulfate adenylyltransferase, EC 2.7.7.4
   ATP + Sulfate → Adenylyl sulfate + Diphosphate  (cytoplasm)
   Genes: COBRAProtein154 [PROKKA_00264] and COBRAProtein153 [PROKKA_00263]

54. ATP:adenylylsulfate 3'-phosphotransferase, EC 2.7.1.25
   Adenylyl sulfate + ATP → 3'-Phosphoadenylyl sulfate + ADP  (cytoplasm)

55. 3'-Phospho-5'-adenylyl sulfate 3'-phosphohydrolase, EC 3.1.3.7
   3'-Phosphoadenylyl sulfate + H2O → Adenylyl sulfate + Orthophosphate  (cytoplasm)
   Genes: COBRAProtein44 [PROKKA_03062]

56. adenosine 3',5'-bisphosphate,sulfite:oxidized-thioredoxin oxidoreductase (3'-phosphoadenosine-5'-phosphosulfate -forming), EC 1.8.4.8
   Thioredoxin + 3'-Phosphoadenylyl sulfate → Adenosine 3',5'-bisphosphate + Sulfite + Thioredoxin disulfide  (cytoplasm)
   Genes: COBRAProtein400 [PROKKA_01818]

57. hydrogen-sulfide:NADP+ oxidoreductase, EC 1.8.1.2
   Sulfite + 3 NADPH + 3 H+ → 3 NADP+ + Hydrogen sulfide + 3 H2O  (cytoplasm)
   Genes: COBRAProtein218 [PROKKA_01702] or COBRAProtein219 [PROKKA_01794]

58. thiosulfate:cyanide sulfurtranserase, EC 2.8.1.1
   Thiosulfate + Cyanide ion ⇌ Sulfite + Thiocyanate  (cytoplasm)
   Genes: COBRAProtein384 [PROKKA_01278]

59. methanol:hydrogen-peroxide oxidoreductase, EC 1.11.1.6, 1.11.1.7, 1.11.1.21
   Hydrogen peroxide + Methanol → 2 H2O + Formaldehyde  (cytoplasm)
   Genes: COBRAProtein163 [PROKKA_01281]

60. succinate-semialdehyde:NAD+ oxidoreductase, EC 1.2.1.16, 1.2.1.24
   NAD+ + Succinate semialdehyde + H2O → Succinate + NADH + H+  (cytoplasm)
   Genes: COBRAProtein190 [PROKKA_01365] or COBRAProtein191 [PROKKA_03704] or COBRAProtein189 [PROKKA_00083]

61. succinate-semialdehyde:NADP+ oxidoreductase, EC 1.2.1.16, 1.2.1.79
   NADP+ + Succinate semialdehyde + H2O → Succinate + NADPH + H+  (cytoplasm)
   Genes: COBRAProtein190 [PROKKA_01365] or COBRAProtein191 [PROKKA_03704] or COBRAProtein189 [PROKKA_00083]

62. ammonia:NAD+ oxidoreductase, EC 1.7.1.4, 1.7.1.15
   3 NADH + Nitrite + 3 H+ → 3 NAD+ + Ammonia + 2 H2O  (cytoplasm)
   Genes: COBRAProtein207 [PROKKA_02616] and COBRAProtein208 [PROKKA_02617]

63. ammonia:NADP+ oxidoreductase, EC 1.7.1.4
   3 NADPH + Nitrite + 3 H+ → 3 NADP+ + Ammonia + 2 H2O  (cytoplasm)
   Genes: COBRAProtein207 [PROKKA_02616]

64. Anthranilate,NADH:oxygen oxidoreductase (1,2-hydroxylating, deaminating, decarboxylating), EC 1.14.12.1
   NADH + Oxygen + Anthranilate + H+ → Catechol + NAD+ + Ammonia + CO2  (cytoplasm)
   Genes: COBRAProtein211 [PROKKA_02925] and COBRAProtein212 [PROKKA_02926]

65. (1R,6S)-1,6-dihydroxycyclohexa-2,4-diene-1-carboxylate:NAD+ oxidoreductase (decarboxylating), EC 1.3.1.25
   NAD+ + (1R,6S)-1,6-Dihydroxycyclohexa-2,4-diene-1-carboxylate ⇌ Catechol + NADH + CO2 + H+  (cytoplasm)
   Genes: COBRAProtein209 [PROKKA_03466]

66. Catechol:oxygen 1,2-oxidoreductase(decyclizing), EC 1.13.11.1
   Catechol + Oxygen → 2 H+ + cis,cis-Muconate  (cytoplasm)
   Genes: COBRAProtein210 [PROKKA_02785]

67. 2,5-Dihydro-5-oxofuran-2-acetate lyase (decyclizing), EC 5.5.1.1
   cis,cis-Muconate ⇌ (S)-5-Oxo-2,5-dihydrofuran-2-acetate  (cytoplasm)
   Genes: COBRAProtein675 [PROKKA_02787]

68. (S)-5-oxo-2,5-dihydrofuran-2-acetate delta3-delat2-isomerase, EC 5.3.3.4
   (S)-5-Oxo-2,5-dihydrofuran-2-acetate ⇌ 2-Oxo-2,3-dihydrofuran-5-acetate  (cytoplasm)
   Genes: COBRAProtein703 [PROKKA_02786]

69. 4-carboxymethylbut-3-en-4-olide enol-lactonohydrolase, EC 3.1.1.24
   H2O + 2-Oxo-2,3-dihydrofuran-5-acetate ⇌ 3-Oxoadipate  (cytoplasm)
   Genes: COBRAProtein497 [PROKKA_02744] and COBRAProtein498 [PROKKA_02781]

70. anthranilate,NADPH:oxygen oxidoreductase (1,2-hydroxylating, deaminating, decarboxylating), EC 1.14.12.1
   NADPH + Oxygen + Anthranilate + H+ → Catechol + NADP+ + Ammonia + CO2  (cytoplasm)
   Genes: COBRAProtein211 [PROKKA_02925] and COBRAProtein212 [PROKKA_02926]

71. alpha-D-Glucose 1-phosphate 1,6-phosphomutase, EC 5.4.2.2, 5.4.2.5
   alpha-D-Glucose 6-phosphate ⇌ D-Glucose 1-phosphate  (cytoplasm)
   Genes: COBRAProtein238 [PROKKA_00114] or COBRAProtein239 [PROKKA_01038]

72. D-Ribose-5-phosphate aldose-ketose-isomerase, EC 5.3.1.6
   D-Ribulose 5-phosphate ⇌ D-Ribose 5-phosphate  (cytoplasm)
   Genes: COBRAProtein253 [PROKKA_02717]

73. ATP:D-ribose-5-phosphate diphosphotransferase, EC 2.7.6.1
   ATP + D-Ribose 5-phosphate → 5-Phospho-alpha-D-ribose 1-diphosphate + AMP  (cytoplasm)
   Genes: COBRAProtein250 [PROKKA_02850] or COBRAProtein249 [PROKKA_00366]

74. sedoheptulose-7-phosphate:D-glyceraldehyde-3-phosphate glycolaldehyde transferase, EC 2.2.1.1
   D-Xylulose 5-phosphate + D-Ribose 5-phosphate ⇌ D-Glyceraldehyde 3-phosphate + Sedoheptulose 7-phosphate  (cytoplasm)
   Genes: COBRAProtein350 [PROKKA_03138] or (COBRAProtein349 [PROKKA_00233] and COBRAProtein348 [PROKKA_00232])

75. D-glyceraldehyde 3-phosphate:NADP+ oxidoreductase, EC 1.2.1.9
   D-Glyceraldehyde 3-phosphate + NADP+ + H2O → NADPH + 3-Phospho-D-glycerate + H+  (cytoplasm)
   Genes: COBRAProtein254 [PROKKA_00629]

76. ATP:3-phospho-D-glycerate 1-phosphotransferase, EC 2.7.2.3
   3-Phospho-D-glyceroyl phosphate + ADP ⇌ ATP + 3-Phospho-D-glycerate  (cytoplasm)
   Genes: COBRAProtein333 [PROKKA_03114]

77. 3-Phospho-D-glycerate:NAD+ 2-oxidoreductase, EC 1.1.1.95
   3-Phospho-D-glycerate + NAD+ → NADH + 3-Phosphonooxypyruvate + H+  (cytoplasm)
   Genes: COBRAProtein334 [PROKKA_01492]

78. D-phosphoglycerate 2,3-phosphomutase, EC 5.4.2.11, 5.4.2.12
   3-Phospho-D-glycerate ⇌ 2-Phospho-D-glycerate  (cytoplasm)
   Genes: COBRAProtein336 [PROKKA_00892]

79. D-glyceraldehyde-3-phosphate:NAD+ oxidoreductase (phosphorylating), EC 1.2.1.12, 1.2.1.59
   D-Glyceraldehyde 3-phosphate + Orthophosphate + NAD+ ⇌ NADH + 3-Phospho-D-glyceroyl phosphate + H+  (cytoplasm)
   Genes: COBRAProtein255 [PROKKA_02069] or COBRAProtein256 [PROKKA_03429]

80. D-glyceraldehyde-3-phosphate aldose-ketose-isomerase, EC 5.3.1.1
   Glycerone phosphate ⇌ D-Glyceraldehyde 3-phosphate  (cytoplasm)
   Genes: COBRAProtein257 [PROKKA_00796]

81. beta-D-fructose-1,6-bisphosphate D-glyceraldehyde-3-phosphate-lyase (glycerone-phosphate-forming), EC 4.1.2.13
   beta-D-Fructose 1,6-bisphosphate ⇌ D-Glyceraldehyde 3-phosphate + Glycerone phosphate  (cytoplasm)
   Genes: COBRAProtein258 [PROKKA_03112]

82. L-Fuculose-1-phosphate lactaldehyde-lyase, EC 4.1.2.17
   L-Fuculose 1-phosphate ⇌ Glycerone phosphate + (S)-Lactaldehyde  (cytoplasm)
   Genes: COBRAProtein437 [PROKKA_00907]

83. sedoheptulose-7-phosphate:D-glyceraldehyde-3-phosphate glyceronetransferase, EC 2.2.1.2
   D-Glyceraldehyde 3-phosphate + Sedoheptulose 7-phosphate ⇌ beta-D-Fructose 6-phosphate + D-Erythrose 4-phosphate  (cytoplasm)
   Genes: COBRAProtein378 [PROKKA_02584]

84. beta-D-Fructose 6-phosphate:D-glyceraldehyde-3-phosphate glycolaldehyde transferase, EC 2.2.1.1
   D-Xylulose 5-phosphate + D-Erythrose 4-phosphate ⇌ D-Glyceraldehyde 3-phosphate + beta-D-Fructose 6-phosphate  (cytoplasm)
   Genes: COBRAProtein350 [PROKKA_03138] or (COBRAProtein349 [PROKKA_00233] and COBRAProtein348 [PROKKA_00232])

85. alpha-D-Glucose 6-phosphate ketol-isomerase, EC 5.3.1.9
   alpha-D-Glucose 6-phosphate ⇌ beta-D-Fructose 6-phosphate  (cytoplasm)
   Genes: COBRAProtein479 [PROKKA_01040]

86. beta-D-Glucose 6-phosphate ketol-isomerase, EC 5.3.1.9
   beta-D-Glucose 6-phosphate ⇌ beta-D-Fructose 6-phosphate  (cytoplasm)
   Genes: COBRAProtein479 [PROKKA_01040]

87. 4-hydroxybenzoate,NADPH:oxygen oxidoreductase (3-hydroxylating), EC 1.14.13.2, 1.14.13.33
   NADPH + Oxygen + 4-Hydroxybenzoate + H+ → 3,4-Dihydroxybenzoate + NADP+ + H2O  (cytoplasm)
   Genes: COBRAProtein301 [PROKKA_03709]

88. Protocatechuate:oxygen 3,4-oxidoreductase (decyclizing), EC 1.13.11.3
   3,4-Dihydroxybenzoate + Oxygen → H+ + 3-Carboxy-cis,cis-muconate  (cytoplasm)
   Genes: COBRAProtein346 [PROKKA_02747] and COBRAProtein347 [PROKKA_02748]

89. 2-Carboxy-2,5-dihydro-5-oxofuran-2-acetate lyase (decyclizing), EC 5.5.1.2
   2-Carboxy-2,5-dihydro-5-oxofuran-2-acetate ⇌ 3-Carboxy-cis,cis-muconate  (cytoplasm)
   Genes: COBRAProtein535 [PROKKA_02743]

90. glycolaldehyde:NAD+ oxidoreductase, EC 1.2.1.21
   Glycolaldehyde + NAD+ + H2O → NADH + Glycolate  (cytoplasm)

91. Glycolate permease, EC 3.8.1.2, 3.8.1.3
   External Glycolate [extracellular] ⇌ Glycolate [cytoplasm]

92. D-Ribulose-5-phosphate 3-epimerase, EC 5.1.3.1
   D-Ribulose 5-phosphate ⇌ D-Xylulose 5-phosphate  (cytoplasm)
   Genes: COBRAProtein337 [PROKKA_00494]

93. D-Glucose 1-epimerase, EC 5.1.3.3
   alpha-D-Glucose ⇌ beta-D-Glucose  (cytoplasm)
   Genes: COBRAProtein341 [PROKKA_00227]

94. Pyridoxamine:oxygen oxidoreductase (deaminating), EC 1.4.3.5
   Oxygen + Pyridoxamine + H2O → Pyridoxal + Hydrogen peroxide + Ammonia  (cytoplasm)
   Genes: COBRAProtein99 [PROKKA_01218]

95. pyridoxine:oxygen oxidoreductase (deaminating), EC 1.1.3.12, 1.4.3.5
   Oxygen + Pyridoxine → Pyridoxal + Hydrogen peroxide  (cytoplasm)
   Genes: COBRAProtein99 [PROKKA_01218]

96. ATP:D-Gluconate 6-phosphotransferase, EC 2.7.1.12
   ATP + D-Gluconic acid → 6-Phospho-D-gluconate + ADP  (cytoplasm)
   Genes: COBRAProtein363 [PROKKA_00630]

97. 6-Phospho-D-gluconate hydro-lyase(2-dehydro-3-deoxy-6-phospho-D-gluconate-forming), EC 4.2.1.12
   6-Phospho-D-gluconate → 2-Dehydro-3-deoxy-6-phospho-D-gluconate + H2O  (cytoplasm)
   Genes: COBRAProtein406 [PROKKA_00633]

Subsystem: Microbial metabolism in diverse environments